Organism: Mus musculus
Category: Metabolic

Reactions:
1. NADH + Dihydroxyacetone phosphate + Hydrogen Ion => NAD + Glycerol 3-phosphate; enzyme: Glycerol-3-phosphate dehydrogenase [NAD(+)], cytoplasmic (Gpd1)
2. Decanoyl-CoA + Glycerol 3-phosphate => Coenzyme A + LPA(10:0/0:0); enzyme: Glycerol-3-phosphate acyltransferase 1, mitochondrial (Gpam)
3. Transport: LPA(10:0/0:0) [Mitochondrial Outer Membrane] => LPA(10:0/0:0) [Endoplasmic Reticulum Membrane]
4. Anteisopentacosanoyl-CoA + LPA(10:0/0:0) => Coenzyme A + PA(10:0/a-25:0); enzyme: 1-acyl-sn-glycerol-3-phosphate acyltransferase beta (Agpat2)
5. Water + PA(10:0/a-25:0) => DG(10:0/a-25:0/0:0) + Phosphate; enzyme: Phosphatidate phosphatase LPIN1 (Lpin1)
6. Isoeicosanoyl-CoA + DG(10:0/a-25:0/0:0) => Coenzyme A + TG(10:0/a-25:0/i-20:0); enzyme: Diacylglycerol O-acyltransferase 1 (Dgat1)

Linked pathways:
Glycolysis via Dihydroxyacetone phosphate

Proteins:
Diacylglycerol O-acyltransferase 1 (Dgat1, Q9Z2A7); Glycerol-3-phosphate acyltransferase 1, mitochondrial (Gpam, Q61586); Phosphatidate phosphatase LPIN1 (Lpin1, Q91ZP3); 1-acyl-sn-glycerol-3-phosphate acyltransferase beta (Agpat2, Q8K3K7); Glycerol-3-phosphate dehydrogenase [NAD(+)], cytoplasmic (Gpd1, P13707)

Metabolites:
Anteisopentacosanoyl-CoA; Coenzyme A; DG(10:0/a-25:0/0:0); Decanoyl-CoA; Dihydroxyacetone phosphate; Glycerol 3-phosphate; Hydrogen Ion; Isoeicosanoyl-CoA; LPA(10:0/0:0); NAD; NADH; PA(10:0/a-25:0); Phosphate; TG(10:0/a-25:0/i-20:0); Water

Description:
A triglyceride (TG, triacylglycerol, TAG, or triacylglyceride) is an ester derived from glycerol and three fatty acids. Triglycerides are the main constituents of body fat in humans and other animals, as well as vegetable fat. They are also present in the blood to enable the bidirectional transference of adipose fat and blood glucose from the liver, and are a major component of human skin oils (Wikipedia). De novo biosynthesis of triglycerides is also known as the phosphatidic acid pathway, and it is mainly associated with the liver and adipose tissue. All membrane-localized enzymes are coloured dark green in the image. First, dihydroxyacetone phosphate (or glycerone phosphate) from glycolysis is used by the cytosolic enzyme glycerol-3-phosphate dehydrogenase [NAD(+)] to synthesize sn-glycerol 3-phosphate. Second, the mitochondrial outer membrane enzyme glycerol-3-phosphate acyltransferase esterifies an acyl-group to the sn-1 position of sn-glycerol 3-phosphate to form 1-acyl-sn-glycerol 3-phosphate (lysophosphatidic acid or LPA). The next three steps are localized to the endoplasmic reticulum membrane. The enzyme 1-acyl-sn-glycerol-3-phosphate acyltransferase converts LPA into phosphatidic acid (1,2-diacyl-sn-glycerol 3-phosphate) by esterifying an acyl-group to the sn-2 position of the glycerol backbone. Next, magnesium-dependent phosphatidate phosphatase catalyzes the conversion of phosphatidic acid into diacylglycerol. Last, the enzyme diacylglycerol O-acyltransferase synthesizes triacylglycerol from diacylglycerol and a fatty acyl-CoA.

Pathway: De Novo Triacylglycerol Biosynthesis TG(10:0/a-25:0/i-20:0) (SMP0101531, PW102571)